lipid IVA biosynthesis (Vibrio cholerae serogroup O1 El Tor) in an organism or community that the file does not name
Subsystem of Oscillatoria-nigro-viridis (paromita98/RECONSTRUCTION-OF-GENOME-SCALE-METABOLIC-MODEL), a genome-scale metabolic model of an organism or community that the file does not name. It holds 6 reactions and 2 genes.

- UDP-N-acetylglucosamine + HMA -> UDP-3-O-(beta-hydroxymyristoyl)-N-acetylglucosamine + ACP in the cytosol. (R)-3-Hydroxytetradecanoly-[acyl-carrier-protein]:UDP-N-acetyl-glucosamine 3-O-(3-hydroxytetradecanoyl)transferase (EC 2.3.1.129), encoded by NC_019729_1_5248029_5248778. KEGG R04567; MetaNetX MNXR105028.
- H2O + UDP-3-O-(beta-hydroxymyristoyl)-N-acetylglucosamine <-> Acetate + UDP-3-O-(beta-hydroxymyristoyl)-D-glucosamine in the cytosol. UDP-3-O-[(3R)-3-hydroxymyristoyl]-N-acetylglucosamine amidohydrolase (EC 3.5.1.108), no gene assigned. KEGG R04587; MetaNetX MNXR105110.
- UDP-3-O-(beta-hydroxymyristoyl)-D-glucosamine + HMA -> H+ + UDP-2,3-bis(3-hydroxytetradecanoyl)glucosamine + ACP in the cytosol. (3R)-3-hydroxymyristoyl-[acyl-carrier protein]:UDP-3-O-[(3R)-3-hydroxymyristoyl]-alpha-D-glucosamine N-acetyltransferase (EC 2.3.1.191), no gene assigned. KEGG R04550; MetaNetX MNXR105007.
- H2O + UDP-2,3-bis(3-hydroxytetradecanoyl)glucosamine -> 2 H+ + UMP + Lipid X in the cytosol. UDP-2,3-bis[(3R)-3-hydroxymyristoyl]-alpha-D-glucosamine 2,3-bis[(3R)-3-hydroxymyristoyl]-beta-D-glucosaminyl 1-phosphate phosphohydrolase (EC 3.6.1.54), no gene assigned. KEGG R04549; MetaNetX MNXR105170.
- UDP-2,3-bis(3-hydroxytetradecanoyl)glucosamine + Lipid X <-> UDP + Lipid A disaccharide in the cytosol. UDP-2,3-bis(3-hydroxytetradecanoyl)glucosamine:2,3-bis-(3-hydroxytetradecanoyl)-alpha-D-glucosaminyl-1-phosphate 2,3-bis(3-hydroxytetradecanoyl)-glucosaminyltransferase (EC 2.4.1.182), encoded by NC_019729_1_5249465_5250616. KEGG R04606; MetaNetX MNXR101119.
- ATP + Lipid A disaccharide -> H+ + ADP + Lipid IV(A) in the cytosol. ATP:2,3,2',3'-tetrakis(3-hydroxytetradecanoyl)-D-glucosaminyl-beta-D-1,6-glucosaminyl-alpha-phosphate 4-O'-phosphotransferase (EC 2.7.1.130), no gene assigned. KEGG R04657; MetaNetX MNXR104762.